A KEGG organism pathway
Organism: Dehalococcoides mccartyi 195 (Prokaryotes > Bacteria > Chloroflexota > Dehalococcoides)
The steps and any description are KEGG's general ones. This genome's genes are matched to them by orthology.

[Reaction sequence 1]
1) D-Fructose 6-phosphate => D-Glucosamine 6-phosphate. L-Glutamine + D-Fructose 6-phosphate <=> L-Glutamate + D-Glucosamine 6-phosphate (R00768, EC 2.6.1.16). Catalysed by glutamine---fructose-6-phosphate transaminase (isomerizing): glmS (DET0531).
2) D-Glucosamine 6-phosphate <=> alpha-D-Glucosamine 1-phosphate. alpha-D-Glucosamine 1-phosphate <=> D-Glucosamine 6-phosphate (R02060, EC 5.4.2.10). Catalysed by phosphoglucosamine mutase: DET0528.
3) alpha-D-Glucosamine 1-phosphate => N-Acetyl-alpha-D-glucosamine 1-phosphate. Acetyl-CoA + alpha-D-Glucosamine 1-phosphate <=> CoA + N-Acetyl-alpha-D-glucosamine 1-phosphate (R05332, EC 2.3.1.157). Catalysed by UDP-N-acetylglucosamine diphosphorylase / glucose-1-phosphate thymidylyltransferase / UDP-N-acetylgalactosamine diphosphorylase / glucosamine-1-phosphate N-acetyltransferase / galactosamine-1-phosphate N-acetyltransferase: DET0529.
4) N-Acetyl-alpha-D-glucosamine 1-phosphate => UDP-N-acetyl-alpha-D-glucosamine. UTP + N-Acetyl-alpha-D-glucosamine 1-phosphate <=> Diphosphate + UDP-N-acetyl-alpha-D-glucosamine (R00416, EC 2.7.7.23). Catalysed by UDP-N-acetylglucosamine diphosphorylase / glucose-1-phosphate thymidylyltransferase / UDP-N-acetylgalactosamine diphosphorylase / glucosamine-1-phosphate N-acetyltransferase / galactosamine-1-phosphate N-acetyltransferase: DET0529.

[Reaction sequence 2 (genes listed for only part of it)]
1) D-Fructose 6-phosphate => D-Glucosamine 6-phosphate. Reaction R00768 (glmS), as in step 1 of reaction sequence 1.
2) D-Glucosamine 6-phosphate <=> D-Galactosamine 6-phosphate. Reaction R12220. No gene is listed for this step.
3) D-Galactosamine 6-phosphate <=> alpha-D-Galactosamine 1-phosphate. Reaction R12221. No gene is listed for this step.
4) alpha-D-Galactosamine 1-phosphate => N-Acetyl-alpha-D-galactosamine 1-phosphate. Acetyl-CoA + alpha-D-Galactosamine 1-phosphate <=> CoA + N-Acetyl-alpha-D-galactosamine 1-phosphate (R12242, EC 2.3.1.276). Catalysed by UDP-N-acetylglucosamine diphosphorylase / glucose-1-phosphate thymidylyltransferase / UDP-N-acetylgalactosamine diphosphorylase / glucosamine-1-phosphate N-acetyltransferase / galactosamine-1-phosphate N-acetyltransferase: DET0529.
5) N-Acetyl-alpha-D-galactosamine 1-phosphate <=> UDP-N-acetyl-D-galactosamine. UTP + N-Acetyl-alpha-D-galactosamine 1-phosphate <=> Diphosphate + UDP-N-acetyl-D-galactosamine (R10183, EC 2.7.7.83). Catalysed by UDP-N-acetylglucosamine diphosphorylase / glucose-1-phosphate thymidylyltransferase / UDP-N-acetylgalactosamine diphosphorylase / glucosamine-1-phosphate N-acetyltransferase / galactosamine-1-phosphate N-acetyltransferase: DET0529.

[Reaction sequence 3 (genes listed for only part of it)]
1) D-Fructose 6-phosphate <=> D-Mannose 6-phosphate. D-Mannose 6-phosphate <=> D-Fructose 6-phosphate (R00772, EC 5.3.1.8). Catalysed by glucose/mannose-6-phosphate isomerase: DET0509.
2) D-Mannose 6-phosphate <=> D-Mannose 1-phosphate. Reaction R01818. No gene is listed for this step.
3) D-Mannose 1-phosphate <=> GDP-mannose. GTP + D-Mannose 1-phosphate <=> Diphosphate + GDP-mannose (R00885, EC 2.7.7.13). Catalysed by mannose-1-phosphate guanylyltransferase: DET1208.

[Further reactions]
- alpha-D-Glucose => alpha-D-Glucose 6-phosphate. ATP + alpha-D-Glucose <=> ADP + alpha-D-Glucose 6-phosphate (R01786, EC 2.7.1.2). Catalysed by glucokinase: DET0049.
- UDP-glucose <=> UDP-alpha-D-galactose (R00291, EC 5.1.3.2). Catalysed by UDP-glucose 4-epimerase: DET0204.
- alpha-D-Glucose 6-phosphate <=> beta-D-Fructose 6-phosphate (R02740, EC 5.3.1.9). Catalysed by glucose/mannose-6-phosphate isomerase: DET0509.
- alpha-D-Glucose 6-phosphate <=> D-Fructose 6-phosphate (R13199, EC 5.3.1.9). Catalysed by glucose/mannose-6-phosphate isomerase: DET0509.
- D-Glucose 1-phosphate => dTDP-glucose. dTTP + D-Glucose 1-phosphate <=> Diphosphate + dTDP-glucose (R02328, EC 2.7.7.24). Catalysed by glucose-1-phosphate thymidylyltransferase: DET0530; UDP-N-acetylglucosamine diphosphorylase / glucose-1-phosphate thymidylyltransferase / UDP-N-acetylgalactosamine diphosphorylase / glucosamine-1-phosphate N-acetyltransferase / galactosamine-1-phosphate N-acetyltransferase: DET0529.

This pathway is Amino sugar and nucleotide sugar metabolism - Dehalococcoides mccartyi 195.
KEGG pathway det00520
Class: Metabolism > Glycan biosynthesis and metabolism

[Modules complete in this genome]
- UDP-GlcNAc biosynthesis, prokaryotes, Fru-6P => UDP-GlcNAc (M00909)
